A KEGG organism pathway
Organism: Francisella tularensis subsp. holarctica OSU18 (Prokaryotes > Bacteria > other Gammaproteobacteria > Francisella)
Projected from a reference pathway through KEGG orthologs, so not all of it need apply to this organism.

## Interactions and regulation (reference wiring, genes placed by orthology)
- Key: -> activation, -| inhibition, => induced expression, =| repressed expression, --- binding, -+- dissociation, ..> indirect effect, -/- lost interaction, ... state change.
- L-Noradrenaline/L-Adrenaline -> qseC
- qseC -> FTH_0553 [qseB] (phosphorylation)
- L-Noradrenaline/L-Adrenaline is linked to qseC (relation type not given)

## Genes
- qseC (FTH_1701): sensor kinase [K07645; EC 2.7.13.3]
- FTH_0553: two-component response regulator [K07666]
- kdpA (FTH_1808): P-ATPase superfamily P-type ATPase [A chain] transporter [K01546]
- kdpC (FTH_1806): potassium-transporting ATPase [K01548]
- dnaA (FTH_0001): DNA-directed DNA replication initiator protein [K02313]
- vanY (FTH_0981): M15B family D-ala-D-ala carboxypeptidase [K07260; EC 3.4.17.14]
- maeA (FTH_0430): malate dehydrogenase (oxaloacetate-decarboxylating) [K00027; EC 1.1.1.38]
- glnA (FTH_1821): glutamate--ammonia ligase [K01915; EC 6.3.1.2]
- dctA (FTH_1452): DAACS family dicarboxylate/amino acid:sodium (Na+) or proton (H+) symporter [K11103]
- FTH_0384: type IV pili fiber protein [K02650]
- glsA (FTH_1822): glutaminase [K01425; EC 3.5.1.2]
- cydA (FTH_0184): cytochrome d ubiquinol oxidase subunit I [K00425; EC 7.1.1.7]
- cydB (FTH_0183): cytochrome d ubiquinol oxidase subunit II [K00426; EC 7.1.1.7]
- FTH_1704: cytochrome d ubiquinol oxidase subunit II [K00426; EC 7.1.1.7]
- tolC (FTH_1793): outer membrane protein tolC precursor [K12340]
- wzb (FTH_0888): protein-tyrosine-phosphatase [K25307; EC 3.1.3.48]

The pathway described above: Two-component system - Francisella tularensis subsp. holarctica OSU18
KEGG pathway fth02020
Class: Environmental Information Processing > Signal transduction

Two-component signal transduction systems enable bacteria to sense, respond, and adapt to changes in their environment or in their intracellular state. Each two-component system consists of a sensor protein-histidine kinase (HK) and a response regulator (RR). In the prototypical two-component pathway, the sensor HK phosphorylates its own conserved His residue in response to a signal(s) in the environment. Subsequently, the phosphoryl group of HK is transferred onto a specific Asp residue on the RR. The activated RR can then effect changes in cellular physiology, often by regulating gene expression. Two-component pathways thus often enable cells to sense and respond to stimuli by inducing changes in transcription.
